Cardiolipin Biosynthesis CL(a-13:0/i-22:0/i-18:0/i-16:0)[rac] (PW559746)

Organism: Mus musculus
Category: Metabolic
Propagated by homology from PW513102

Summary:
Cardiolipin (CL) is an important component of the inner mitochondrial membrane where it constitutes about 20% of the total lipid composition. It is essential for the optimal function of numerous enzymes that are involved in mitochondrial energy metabolism (Wikipedia). Cardiolipin biosynthesis occurs mainly in the mitochondria, but there also exists an alternative synthesis route for CDP-diacylglycerol that takes place in the endoplasmic reticulum. This second route may supplement this pathway. All membrane-localized enzymes are coloured dark green in the image. First, dihydroxyacetone phosphate (or glycerone phosphate) from glycolysis is used by the cytosolic enzyme glycerol-3-phosphate dehydrogenase [NAD(+)] to synthesize sn-glycerol 3-phosphate. Second, the mitochondrial outer membrane enzyme glycerol-3-phosphate acyltransferase esterifies an acyl-group to the sn-1 position of sn-glycerol 3-phosphate to form 1-acyl-sn-glycerol 3-phosphate (lysophosphatidic acid or LPA). Third, the enzyme 1-acyl-sn-glycerol-3-phosphate acyltransferase converts LPA into phosphatidic acid (PA or 1,2-diacyl-sn-glycerol 3-phosphate) by esterifying an acyl-group to the sn-2 position of the glycerol backbone. PA is then transferred to the inner mitochondrial membrane to continue cardiolipin synthesis. Fourth, magnesium-dependent phosphatidate cytidylyltransferase catalyzes the conversion of PA into CDP-diacylglycerol. Fifth, CDP-diacylglycerol--glycerol-3-phosphate 3-phosphatidyltransferase synthesizes phosphatidylglycerophosphate (PGP). Sixth, phosphatidylglycerophosphatase and protein-tyrosine phosphatase dephosphorylates PGP to form phosphatidylglycerol (PG). Last, cardiolipin synthase catalyzes the synthesis of cardiolipin by transferring a phosphatidyl group from a second CDP-diacylglycerol to PG. It requires a divalent metal cation cofactor.

Proteins:
Glycerol-3-phosphate dehydrogenase [NAD(+)], cytoplasmic (Gpd1, P13707); Glycerol-3-phosphate dehydrogenase [NAD(+)], cytoplasmic (Gpd1, Q5DTS5); 1-Acyl-sn-glycerol-3-phosphate acyltransferase epsilon (Agpat5, Q9D1E8); 1-acyl-sn-glycerol-3-phosphate acyltransferase epsilon (Agpat5, Q8CGN6); Phosphatidate cytidylyltransferase 2 (Cds2, Q99L43); Phosphatidate cytidylyltransferase 2 (Cds2, Q6NSU1); CDP-diacylglycerol--glycerol-3-phosphate 3-phosphatidyltransferase, mitochondrial (Pgs1, Q8BHF7); CDP-diacylglycerol--glycerol-3-phosphate 3-phosphatidyltransferase, mitochondrial (Pgs1, Q8R4R7); Phosphatidylglycerophosphatase and protein-tyrosine phosphatase 1 (Ptpmt1, Q66GT5); Phosphatidylglycerophosphatase and protein-tyrosine phosphatase 1 (Ptpmt1, Q9D622); Glycerol-3-phosphate acyltransferase; Cardiolipin synthase

Genes in the diagram:
Gpam, Crls1

Metabolites:
Anteisotridecanoyl-CoA; CDP-DG(a-13:0/i-22:0); CDP-DG(i-18:0/i-16:0); Coenzyme A; Cytidine monophosphate; Cytidine triphosphate; Dihydroxyacetone phosphate; Glycerol 3-phosphate; Hydrogen Ion; Isodocosanoyl-CoA; LysoPA(a-13:0/0:0); NAD; NADH; PA(a-13:0/i-22:0); PG(16:0/16:0); PGP(a-13:0/i-22:0); Phosphate; Pyrophosphate; Water

Reactions among these elements:
1. Dihydroxyacetone phosphate + NADH => Glycerol 3-phosphate + NAD; enzyme: Glycerol-3-phosphate dehydrogenase [NAD(+)], cytoplasmic (Gpd1)
2. Anteisotridecanoyl-CoA + Glycerol 3-phosphate => Coenzyme A + LysoPA(a-13:0/0:0); enzyme: Glycerol-3-phosphate acyltransferase
3. LysoPA(a-13:0/0:0) + Isodocosanoyl-CoA => PA(a-13:0/i-22:0) + Coenzyme A; enzyme: 1-Acyl-sn-glycerol-3-phosphate acyltransferase epsilon
4. Cytidine triphosphate + PA(a-13:0/i-22:0) => Pyrophosphate + CDP-DG(a-13:0/i-22:0); enzyme: Phosphatidate cytidylyltransferase 2
5. CDP-DG(a-13:0/i-22:0) + Glycerol 3-phosphate => PGP(a-13:0/i-22:0) + Cytidine monophosphate; enzyme: CDP-diacylglycerol--glycerol-3-phosphate 3-phosphatidyltransferase, mitochondrial